A KEGG organism pathway
Organism: Algibacter luteus (Prokaryotes > Bacteria > Bacteroidota > Algibacter)
The steps and any description are KEGG's general ones. This genome's genes are matched to them by orthology.
Only part of this genome's gene assignments is listed here. (part 2 of 6)

Reaction sequence 10:
5. Indoleglycerol phosphate <=> L-Tryptophan. L-Serine + Indoleglycerol phosphate <=> L-Tryptophan + D-Glyceraldehyde 3-phosphate + H2O (R02722, EC 4.2.1.20). Catalysed by tryptophan synthase alpha chain: trpA (O5O44_12915); tryptophan synthase beta chain: trpB (O5O44_12910).

Reaction sequence 11:
1. Acetyl-CoA + Oxaloacetate <=> Citrate. Reaction R00351 (O5O44_04265), as in step 1 of reaction sequence 2.
2. Citrate <=> cis-Aconitate. Reaction R01325 (O5O44_07105, O5O44_07100), as in step 2 of reaction sequence 2.
3. cis-Aconitate <=> Isocitrate. Reaction R01900 (O5O44_07105, O5O44_07100), as in step 2 of reaction sequence 2.
4. Isocitrate <=> Glyoxylate. Isocitrate <=> Succinate + Glyoxylate (R00479, EC 4.1.3.1). Catalysed by isocitrate/methylisocitrate lyase: O5O44_09985.
5. Acetyl-CoA + Glyoxylate <=> (S)-Malate. (S)-Malate + CoA <=> Acetyl-CoA + H2O + Glyoxylate (R00472, EC 2.3.3.9). Catalysed by malate synthase: aceB (O5O44_09990).
6. (S)-Malate <=> Oxaloacetate. Reaction R00342 (mdh), as in step 10 of reaction sequence 2.

Reaction sequence 12:
1. L-Aspartate <=> 4-Phospho-L-aspartate. Reaction R00480 (O5O44_00585, O5O44_02705, thrA), as in step 1 of reaction sequence 8.
2. 4-Phospho-L-aspartate <=> L-Aspartate 4-semialdehyde. Reaction R02291 (O5O44_01120), as in step 2 of reaction sequence 8.
3. L-Aspartate 4-semialdehyde <=> L-Homoserine. L-Homoserine + NAD+ <=> L-Aspartate 4-semialdehyde + NADH + H+ (R01773, EC 1.1.1.3). Catalysed by bifunctional aspartokinase / homoserine dehydrogenase 1: thrA. Alternatively: L-Homoserine + NADP+ <=> L-Aspartate 4-semialdehyde + NADPH + H+ (R01775, EC 1.1.1.3). Catalysed by bifunctional aspartokinase / homoserine dehydrogenase 1: thrA.
4. L-Homoserine <=> O-Phospho-L-homoserine. ATP + L-Homoserine <=> ADP + O-Phospho-L-homoserine (R01771, EC 2.7.1.39). Catalysed by homoserine kinase: O5O44_09135.
5. O-Phospho-L-homoserine <=> L-Threonine. O-Phospho-L-homoserine + H2O <=> L-Threonine + Orthophosphate (R01466, EC 4.2.3.1). Catalysed by threonine synthase: thrC (O5O44_09130).

Reaction sequence 13 (genes listed for only part of it):
1. Geranylgeranyl diphosphate <=> Prephytoene diphosphate. 2 Geranylgeranyl diphosphate <=> Diphosphate + Prephytoene diphosphate (R02065, EC 2.5.1.32). Catalysed by 15-cis-phytoene synthase: O5O44_06655.
2. Prephytoene diphosphate <=> 15-cis-Phytoene. Prephytoene diphosphate <=> Diphosphate + 15-cis-Phytoene (R04218, EC 2.5.1.32). Catalysed by 15-cis-phytoene synthase: O5O44_06655.
3. 15-cis-Phytoene <=> 15,9'-dicis-Phytofluene. Reaction R09653.
4. 15,9'-dicis-Phytofluene <=> 9,15,9'-tricis-zeta-Carotene. Reaction R09654.
5. 9,15,9'-tricis-zeta-Carotene <=> 9,9'-dicis-zeta-Carotene. Reaction R09655.
6. 9,9'-dicis-zeta-Carotene <=> 7,9,9'-tricis-Neurosporene. Reaction R09656.
7. 7,9,9'-tricis-Neurosporene <=> 7,9,7',9'-tetracis-Lycopene. Reaction R09658.
8. 7,9,7',9'-tetracis-Lycopene <=> Lycopene. Reaction R07512.
9. From the product of step 2: 15-cis-Phytoene <=> all-trans-Phytofluene. 15-cis-Phytoene + Acceptor <=> all-trans-Phytofluene + Reduced acceptor (R09692, EC 1.3.99.28, 1.3.99.29, 1.3.99.31). Catalysed by phytoene desaturase: crtI (O5O44_06660).
10. all-trans-Phytofluene <=> all-trans-zeta-Carotene. all-trans-Phytofluene + Acceptor <=> all-trans-zeta-Carotene + Reduced acceptor (R04787, EC 1.3.99.28, 1.3.99.29, 1.3.99.31). Catalysed by phytoene desaturase: crtI.
11. all-trans-zeta-Carotene <=> all-trans-Neurosporene. all-trans-zeta-Carotene + Reduced acceptor + Oxygen <=> all-trans-Neurosporene + 2 H2O + Acceptor (R04798, EC 1.3.99.26, 1.3.99.28, 1.3.99.31). Catalysed by phytoene desaturase: crtI.
12. all-trans-Neurosporene <=> Lycopene. all-trans-Neurosporene + Reduced acceptor + Oxygen <=> Lycopene + Acceptor + 2 H2O (R04800, EC 1.3.99.26, 1.3.99.31). Catalysed by phytoene desaturase: crtI.

Reaction sequence 14:
1. IMP <=> Xanthosine 5'-phosphate. IMP + NAD+ + H2O <=> Xanthosine 5'-phosphate + NADH + H+ (R01130, EC 1.1.1.205). Catalysed by IMP dehydrogenase: guaB (O5O44_06930).
2. Xanthosine 5'-phosphate <=> GMP. ATP + Xanthosine 5'-phosphate + Ammonia <=> AMP + Diphosphate + GMP (R01230, EC 6.3.5.2). Catalysed by GMP synthase (glutamine-hydrolysing): guaA (O5O44_07040). Alternatively: ATP + Xanthosine 5'-phosphate + L-Glutamine + H2O <=> AMP + Diphosphate + GMP + L-Glutamate (R01231, EC 6.3.5.2). Catalysed by GMP synthase (glutamine-hydrolysing): guaA.
3. GMP <=> GDP. ATP + GMP <=> ADP + GDP (R00332, EC 2.7.4.8). Catalysed by guanylate kinase: gmk (O5O44_00710).
4. GDP <=> GTP. ATP + GDP <=> ADP + GTP (R00330, EC 2.7.4.6). Catalysed by nucleoside-diphosphate kinase: O5O44_04530.

Reaction sequence 15:
1. UMP <=> UDP. ATP + UMP <=> ADP + UDP (R00158, EC 2.7.4.22). Catalysed by uridylate kinase: pyrH (O5O44_00170).
2. UDP <=> UTP. ATP + UDP <=> ADP + UTP (R00156, EC 2.7.4.6). Catalysed by nucleoside-diphosphate kinase: O5O44_04530.
3. UTP <=> CTP. ATP + UTP + Ammonia <=> ADP + Orthophosphate + CTP (R00571, EC 6.3.4.2). Catalysed by CTP synthase: O5O44_07910. Alternatively: ATP + UTP + L-Glutamine + H2O <=> ADP + Orthophosphate + CTP + L-Glutamate (R00573, EC 6.3.4.2). Catalysed by CTP synthase: O5O44_07910.
4. CTP <=> CDP. ATP + CDP <=> ADP + CTP (R00570, EC 2.7.4.6). Catalysed by nucleoside-diphosphate kinase: O5O44_04530.

Reaction sequence 16:
1. L-Aspartate <=> Iminoaspartate. L-Aspartate + Oxygen <=> Iminoaspartate + Hydrogen peroxide (R00481, EC 1.4.3.16). Catalysed by L-aspartate oxidase: nadB (O5O44_00525).
2. Iminoaspartate <=> Quinolinate. Quinolinate + 2 H2O + Orthophosphate <=> Iminoaspartate + Glycerone phosphate (R04292, EC 2.5.1.72). Catalysed by quinolinate synthase: nadA (O5O44_00530).
3. Quinolinate <=> Nicotinate D-ribonucleotide. Nicotinate D-ribonucleotide + Diphosphate + CO2 <=> Quinolinate + 5-Phospho-alpha-D-ribose 1-diphosphate (R03348, EC 2.4.2.19). Catalysed by nicotinate-nucleotide pyrophosphorylase (carboxylating): nadC (O5O44_07185).
4. Nicotinate D-ribonucleotide <=> Deamino-NAD+. ATP + Nicotinate D-ribonucleotide <=> Diphosphate + Deamino-NAD+ (R03005, EC 2.7.7.18). Catalysed by nicotinate-nucleotide adenylyltransferase: nadD (O5O44_00715).
5. Deamino-NAD+ <=> NAD+. ATP + Deamino-NAD+ + Ammonia <=> AMP + Diphosphate + NAD+ (R00189, EC 6.3.1.5). Catalysed by NAD+ synthase: nadE (O5O44_14920).

Reaction sequence 17:
1. D-Fructose 6-phosphate + D-Glyceraldehyde 3-phosphate <=> D-Erythrose 4-phosphate + D-Xylulose 5-phosphate (R01067, EC 2.2.1.1). Catalysed by transketolase: O5O44_03485.
2. D-Erythrose 4-phosphate + D-Fructose 6-phosphate <=> Sedoheptulose 7-phosphate + D-Glyceraldehyde 3-phosphate. Sedoheptulose 7-phosphate + D-Glyceraldehyde 3-phosphate <=> D-Erythrose 4-phosphate + D-Fructose 6-phosphate (R08575, EC 2.2.1.2). Catalysed by transaldolase: fsa (O5O44_03490).
3. Sedoheptulose 7-phosphate + D-Glyceraldehyde 3-phosphate <=> D-Ribose 5-phosphate + D-Xylulose 5-phosphate (R01641, EC 2.2.1.1). Catalysed by transketolase: O5O44_03485.
4. D-Xylulose 5-phosphate <=> D-Ribulose 5-phosphate. D-Ribulose 5-phosphate <=> D-Xylulose 5-phosphate (R01529, EC 5.1.3.1). Catalysed by ribulose-phosphate 3-epimerase: rpe (O5O44_13505).
5. D-Ribulose 5-phosphate <=> D-Ribose 5-phosphate. D-Ribose 5-phosphate <=> D-Ribulose 5-phosphate (R01056, EC 5.3.1.6). Catalysed by ribose 5-phosphate isomerase B: rpiB (O5O44_01390).

Reaction sequence 18:
1. Pantothenate <=> D-4'-Phosphopantothenate. ATP + Pantothenate <=> ADP + D-4'-Phosphopantothenate (R03018, EC 2.7.1.33). Catalysed by type III pantothenate kinase: O5O44_13705.
2. D-4'-Phosphopantothenate <=> (R)-4'-Phosphopantothenoyl-L-cysteine. CTP + D-4'-Phosphopantothenate + L-Cysteine <=> CMP + Diphosphate + (R)-4'-Phosphopantothenoyl-L-cysteine (R04231, EC 6.3.2.5). Catalysed by phosphopantothenoylcysteine decarboxylase / phosphopantothenate---cysteine ligase: coaBC (O5O44_07805).
3. (R)-4'-Phosphopantothenoyl-L-cysteine <=> Pantetheine 4'-phosphate. (R)-4'-Phosphopantothenoyl-L-cysteine <=> Pantetheine 4'-phosphate + CO2 (R03269, EC 4.1.1.36). Catalysed by phosphopantothenoylcysteine decarboxylase / phosphopantothenate---cysteine ligase: coaBC.
4. Pantetheine 4'-phosphate <=> Dephospho-CoA. ATP + Pantetheine 4'-phosphate <=> Diphosphate + Dephospho-CoA (R03035, EC 2.7.7.3). Catalysed by pantetheine-phosphate adenylyltransferase: coaD (O5O44_12985).
5. Dephospho-CoA <=> CoA. ATP + Dephospho-CoA <=> ADP + CoA (R00130, EC 2.7.1.24). Catalysed by dephospho-CoA kinase: coaE (O5O44_07835).

Reaction sequence 19:
1. IMP <=> N6-(1,2-Dicarboxyethyl)-AMP. GTP + IMP + L-Aspartate <=> GDP + Orthophosphate + N6-(1,2-Dicarboxyethyl)-AMP (R01135, EC 6.3.4.4). Catalysed by adenylosuccinate synthase: O5O44_07155.
2. N6-(1,2-Dicarboxyethyl)-AMP <=> AMP. N6-(1,2-Dicarboxyethyl)-AMP <=> Fumarate + AMP (R01083, EC 4.3.2.2). Catalysed by adenylosuccinate lyase: purB.
3. AMP <=> ADP. ATP + AMP <=> 2 ADP (R00127, EC 2.7.4.3). Catalysed by adenylate kinase: O5O44_03975.
4. ADP <=> ATP. ATP + NDP <=> ADP + Nucleoside triphosphate (R00331, EC 2.7.4.6). Catalysed by nucleoside-diphosphate kinase: O5O44_04530.

Reaction sequence 20:
1. D-Ribulose 5-phosphate <=> D-Arabinose 5-phosphate. D-Arabinose 5-phosphate <=> D-Ribulose 5-phosphate (R01530, EC 5.3.1.13). Catalysed by arabinose-5-phosphate isomerase: O5O44_12110.
2. D-Arabinose 5-phosphate <=> 3-Deoxy-D-manno-octulosonate 8-phosphate. 3-Deoxy-D-manno-octulosonate 8-phosphate + Orthophosphate <=> Phosphoenolpyruvate + D-Arabinose 5-phosphate + H2O (R03254, EC 2.5.1.55). Catalysed by 2-dehydro-3-deoxyphosphooctonate aldolase (KDO 8-P synthase): kdsA (O5O44_12785).
3. 3-Deoxy-D-manno-octulosonate 8-phosphate <=> 3-Deoxy-D-manno-octulosonate. 3-Deoxy-D-manno-octulosonate 8-phosphate + H2O <=> 3-Deoxy-D-manno-octulosonate + Orthophosphate (R03350, EC 3.1.3.45). Catalysed by 3-deoxy-D-manno-octulosonate 8-phosphate phosphatase (KDO 8-P phosphatase): O5O44_11820.
4. 3-Deoxy-D-manno-octulosonate <=> CMP-3-deoxy-D-manno-octulosonate. CTP + 3-Deoxy-D-manno-octulosonate <=> Diphosphate + CMP-3-deoxy-D-manno-octulosonate (R03351, EC 2.7.7.38). Catalysed by 3-deoxy-manno-octulosonate cytidylyltransferase (CMP-KDO synthetase): kdsB (O5O44_09055).

Reaction sequence 21:
1. Tetrahydrofolate <=> 5,10-Methylenetetrahydrofolate. 5,10-Methylenetetrahydrofolate + Glycine + H2O <=> Tetrahydrofolate + L-Serine (R00945, EC 2.1.2.1). Catalysed by glycine hydroxymethyltransferase: glyA (O5O44_08530).
2. 5,10-Methylenetetrahydrofolate <=> 5,10-Methenyltetrahydrofolate. 5,10-Methylenetetrahydrofolate + NADP+ <=> 5,10-Methenyltetrahydrofolate + NADPH (R01220, EC 1.5.1.5). Catalysed by methylenetetrahydrofolate dehydrogenase (NADP+) / methenyltetrahydrofolate cyclohydrolase: folD (O5O44_04315).
3. 5,10-Methenyltetrahydrofolate <=> 10-Formyltetrahydrofolate. 5,10-Methenyltetrahydrofolate + H2O <=> 10-Formyltetrahydrofolate + H+ (R01655, EC 3.5.4.9). Catalysed by methylenetetrahydrofolate dehydrogenase (NADP+) / methenyltetrahydrofolate cyclohydrolase: folD.
4. 10-Formyltetrahydrofolate <=> Tetrahydrofolate. Tetrahydrofolate + Formate + ATP <=> ADP + Orthophosphate + 10-Formyltetrahydrofolate (R00943, EC 6.3.4.3). Catalysed by formate--tetrahydrofolate ligase: O5O44_12020.

Reaction sequence 22 (genes listed for only part of it):
1. L-Histidine <=> Urocanate. L-Histidine <=> Urocanate + Ammonia (R01168, EC 4.3.1.3). Catalysed by histidine ammonia-lyase: hutH (O5O44_07320).
2. Urocanate <=> 4-Imidazolone-5-propanoate. 4-Imidazolone-5-propanoate <=> Urocanate + H2O (R02914, EC 4.2.1.49). Catalysed by urocanate hydratase: O5O44_07315.
3. 4-Imidazolone-5-propanoate <=> N-Formimino-L-glutamate. 4-Imidazolone-5-propanoate + H2O <=> N-Formimino-L-glutamate (R02288, EC 3.5.2.7). Catalysed by imidazolonepropionase: hutI (O5O44_09965).
4. N-Formimino-L-glutamate <=> N-Formyl-L-glutamate. Reaction R02286.
5. N-Formyl-L-glutamate <=> L-Glutamate. Reaction R00525.
Alternative to steps 4-5: N-Formimino-L-glutamate <=> L-Glutamate. N-Formimino-L-glutamate + H2O <=> L-Glutamate + Formamide (R02285, EC 3.5.3.8). Catalysed by formiminoglutamase: O5O44_09975, O5O44_14765.

Reaction sequence 23:
1. Pyruvate <=> (R)-2-Methylmalate. Acetyl-CoA + Pyruvate + H2O <=> (R)-2-Methylmalate + CoA (R07399, EC 2.3.3.21). Catalysed by (R)-citramalate synthase: O5O44_09380.
2. (R)-2-Methylmalate <=> 2-Methylmaleate. (R)-2-Methylmalate <=> 2-Methylmaleate + H2O (R03896, EC 4.2.1.35). Catalysed by 3-isopropylmalate/(R)-2-methylmalate dehydratase large subunit: leuC (O5O44_09390); 3-isopropylmalate/(R)-2-methylmalate dehydratase small subunit: leuD (O5O44_09385).
3. 2-Methylmaleate <=> D-erythro-3-Methylmalate. 2-Methylmaleate + H2O <=> D-erythro-3-Methylmalate (R03898, EC 4.2.1.35). Catalysed by 3-isopropylmalate/(R)-2-methylmalate dehydratase large subunit: leuC; 3-isopropylmalate/(R)-2-methylmalate dehydratase small subunit: leuD.
4. D-erythro-3-Methylmalate <=> 2-Oxobutanoate. 2-Oxobutanoate + CO2 + NADH + H+ <=> D-erythro-3-Methylmalate + NAD+ (R00994, EC 1.1.1.85). Catalysed by 3-isopropylmalate dehydrogenase: leuB (O5O44_09375), leuB (O5O44_15755).

Reaction sequence 24:
1. Glycine + Lipoylprotein <=> [Protein]-S8-aminomethyldihydrolipoyllysine + CO2 (R03425, EC 1.4.4.2). Catalysed by glycine cleavage system P protein (glycine dehydrogenase): gcvP (O5O44_03940).
2. [Protein]-S8-aminomethyldihydrolipoyllysine + Tetrahydrofolate <=> Dihydrolipoylprotein + 5,10-Methylenetetrahydrofolate + Ammonia (R04125, EC 2.1.2.10). Catalysed by glycine cleavage system T protein (aminomethyltransferase): gcvT (O5O44_09115).
3. Dihydrolipoylprotein <=> Lipoylprotein. Dihydrolipoylprotein + NAD+ <=> Lipoylprotein + NADH + H+ (R03815, EC 1.8.1.4). Catalysed by dihydrolipoyl dehydrogenase: lpdA.
4. From the substrate of step 2: Glycine + Tetrahydrofolate <=> Ammonia + 5,10-Methylenetetrahydrofolate. Glycine + Tetrahydrofolate + NAD+ <=> 5,10-Methylenetetrahydrofolate + Ammonia + CO2 + NADH + H+ (R01221, EC 1.4.1.27). Catalysed by glycine cleavage system P protein (glycine dehydrogenase): gcvP; dihydrolipoyl dehydrogenase: lpdA; glycine cleavage system T protein (aminomethyltransferase): gcvT; glycine cleavage system H protein: gcvH (O5O44_16295).

Reaction sequence 25:
1. 3-Methyl-2-oxobutanoic acid + Acetyl-CoA <=> alpha-Isopropylmalate. alpha-Isopropylmalate + CoA <=> Acetyl-CoA + 3-Methyl-2-oxobutanoic acid + H2O (R01213, EC 2.3.3.13). Catalysed by 2-isopropylmalate synthase: O5O44_15750.
2. alpha-Isopropylmalate => (2R,3S)-3-Isopropylmalate. alpha-Isopropylmalate <=> 2-Isopropylmaleate + H2O (R03968, EC 4.2.1.33). Catalysed by 3-isopropylmalate/(R)-2-methylmalate dehydratase large subunit: leuC; 3-isopropylmalate/(R)-2-methylmalate dehydratase small subunit: leuD. Then: (2R,3S)-3-Isopropylmalate <=> 2-Isopropylmaleate + H2O (R04001, EC 4.2.1.33). Catalysed by 3-isopropylmalate/(R)-2-methylmalate dehydratase large subunit: leuC; 3-isopropylmalate/(R)-2-methylmalate dehydratase small subunit: leuD.
3. (2R,3S)-3-Isopropylmalate <=> 4-Methyl-2-oxopentanoate. (2R,3S)-3-Isopropylmalate + NAD+ <=> (2S)-2-Isopropyl-3-oxosuccinate + NADH + H+ (R04426, EC 1.1.1.85). Catalysed by 3-isopropylmalate dehydrogenase: leuB. Then: 4-Methyl-2-oxopentanoate + CO2 <=> (2S)-2-Isopropyl-3-oxosuccinate (R01652). Non-enzymatic.

Reaction sequence 26 (genes listed for only part of it):
1. Acetyl-CoA <=> Malonyl-CoA. ATP + Acetyl-CoA + HCO3- <=> ADP + Orthophosphate + Malonyl-CoA (R00742, EC 6.4.1.2). Catalysed by acetyl-CoA carboxylase, biotin carboxylase subunit: accC (O5O44_01155), accC (O5O44_11535); acetyl-CoA carboxylase carboxyl transferase subunit alpha: O5O44_06720; acetyl-CoA carboxylase carboxyl transferase subunit beta: accD (O5O44_13435); acetyl-CoA carboxylase biotin carboxyl carrier protein: accB (O5O44_01160).
2. Malonyl-CoA <=> Malonyl-[acyl-carrier protein]. Malonyl-CoA + Acyl-carrier protein <=> CoA + Malonyl-[acyl-carrier protein] (R01626, EC 2.3.1.39). Catalysed by [acyl-carrier-protein] S-malonyltransferase: fabD (O5O44_15975).
3. From the substrate of step 1: Acetyl-CoA <=> Acetyl-[acyl-carrier protein]. Reaction R01624.
4. Acetyl-[acyl-carrier protein] + Malonyl-[acyl-carrier protein] <=> Acetoacetyl-[acp]. Reaction R04355 (fabF), as in step 1 of reaction sequence 1.
Alternative to steps 3-4: Acetyl-CoA + Malonyl-[acyl-carrier protein] <=> Acetoacetyl-[acp]. Acetyl-CoA + Malonyl-[acyl-carrier protein] <=> Acetoacetyl-[acp] + CoA + CO2 (R10707, EC 2.3.1.180). Catalysed by 3-oxoacyl-[acyl-carrier-protein] synthase III: O5O44_01165, O5O44_03935, O5O44_12455.

Reaction sequence 27:
1. D-Glucose 1-phosphate <=> dTDP-glucose. dTTP + D-Glucose 1-phosphate <=> Diphosphate + dTDP-glucose (R02328, EC 2.7.7.24). Catalysed by glucose-1-phosphate thymidylyltransferase: rfbA (O5O44_01640), O5O44_01835.
2. dTDP-glucose <=> dTDP-4-oxo-6-deoxy-D-glucose. dTDP-glucose <=> dTDP-4-oxo-6-deoxy-D-glucose + H2O (R06513, EC 4.2.1.46). Catalysed by dTDP-glucose 4,6-dehydratase: rfbB (O5O44_01635), O5O44_01705.
3. dTDP-4-oxo-6-deoxy-D-glucose <=> dTDP-4-dehydro-beta-L-rhamnose (R06514, EC 5.1.3.13). Catalysed by dTDP-4-dehydrorhamnose 3,5-epimerase: rfbC (O5O44_01645).
4. dTDP-4-dehydro-beta-L-rhamnose <=> dTDP-L-rhamnose. dTDP-L-rhamnose + NADP+ <=> dTDP-4-dehydro-beta-L-rhamnose + NADPH + H+ (R02777, EC 1.1.1.133). Catalysed by dTDP-4-dehydrorhamnose reductase: rfbD (O5O44_01650).

Reaction sequence 28:
1. Octanoyl-[acp] <=> [Lipoyl-carrier protein E2]-N6-octanoyl-L-lysine. Octanoyl-[acp] + Lipoyl-carrier protein E2 <=> [Lipoyl-carrier protein E2]-N6-octanoyl-L-lysine + Acyl-carrier protein (R12427, EC 2.3.1.181). Catalysed by lipoyl(octanoyl) transferase: lipB (O5O44_13890).
2. [Lipoyl-carrier protein E2]-N6-octanoyl-L-lysine <=> Enzyme N6-(dihydrolipoyl)lysine. [Lipoyl-carrier protein E2]-N6-octanoyl-L-lysine + [Fe-S] cluster scaffold protein carrying a [4Fe-4S]2+ cluster + 2 S-Adenosyl-L-methionine + 2 Reduced [2Fe-2S] ferredoxin + 8 H+ <=> Enzyme N6-(dihydrolipoyl)lysine + [Fe-S] cluster scaffold protein + 2 Hydrogen sulfide + 4 Fe2+ + 2 L-Methionine + 2 5'-Deoxyadenosine + 2 Oxidized [2Fe-2S] ferredoxin (R12423, EC 2.8.1.8). Catalysed by lipoyl synthase: lipA (O5O44_13115).
3. From the substrate of step 1: Octanoyl-[acp] <=> [Glycine cleavage system H]-N6-octanoyl-L-lysine. Octanoyl-[acp] + Glycine cleavage system H <=> [Glycine cleavage system H]-N6-octanoyl-L-lysine + Acyl-carrier protein (R12428, EC 2.3.1.181). Catalysed by lipoyl(octanoyl) transferase: lipB.
4. [Glycine cleavage system H]-N6-octanoyl-L-lysine <=> Dihydrolipoylprotein. [Glycine cleavage system H]-N6-octanoyl-L-lysine + [Fe-S] cluster scaffold protein carrying a [4Fe-4S]2+ cluster + 2 S-Adenosyl-L-methionine + 2 Reduced [2Fe-2S] ferredoxin + 8 H+ <=> Dihydrolipoylprotein + [Fe-S] cluster scaffold protein + 2 Hydrogen sulfide + 4 Fe2+ + 2 L-Methionine + 2 5'-Deoxyadenosine + 2 Oxidized [2Fe-2S] ferredoxin (R12424, EC 2.8.1.8). Catalysed by lipoyl synthase: lipA.

Reaction sequence 29:
1. L-Ornithine <=> L-Glutamate 5-semialdehyde. L-Ornithine + 2-Oxoglutarate <=> L-Glutamate 5-semialdehyde + L-Glutamate (R00667, EC 2.6.1.13). Catalysed by ornithine--oxo-acid transaminase: rocD (O5O44_11415).
2. L-Glutamate 5-semialdehyde <=> (S)-1-Pyrroline-5-carboxylate. L-Glutamate 5-semialdehyde <=> (S)-1-Pyrroline-5-carboxylate + H2O (R03314). Non-enzymatic.
3. (S)-1-Pyrroline-5-carboxylate <=> L-Proline. L-Proline + NAD+ <=> (S)-1-Pyrroline-5-carboxylate + NADH + H+ (R01248, EC 1.5.1.2). Catalysed by pyrroline-5-carboxylate reductase: proC (O5O44_15805). Alternatively: L-Proline + NADP+ <=> (S)-1-Pyrroline-5-carboxylate + NADPH + H+ (R01251, EC 1.5.1.2). Catalysed by pyrroline-5-carboxylate reductase: proC.
4. L-Proline <=> (S)-1-Pyrroline-5-carboxylate. L-Proline + Quinone <=> (S)-1-Pyrroline-5-carboxylate + Hydroquinone (R01253, EC 1.5.5.2). Catalysed by proline dehydrogenase: O5O44_09580.

Reaction sequence 30:
1. UDP-N-acetyl-alpha-D-glucosamine <=> UDP-N-acetyl-2-amino-2-deoxy-D-glucuronate. UDP-N-acetyl-alpha-D-glucosamine + 2 NAD+ + H2O <=> UDP-N-acetyl-2-amino-2-deoxy-D-glucuronate + 2 NADH + 2 H+ (R00421, EC 1.1.1.136). Catalysed by UDP-N-acetyl-D-glucosamine/UDP-N-acetyl-D-galactosamine dehydrogenase: O5O44_09635.
2. UDP-N-acetyl-2-amino-2-deoxy-D-glucuronate <=> UDP-N-acetyl-D-galactosaminuronic acid (R08706, EC 5.1.3.45). Catalysed by UDP-N-acetylglucosamine/UDP-N-acetyl-alpha-D-glucosaminouronate 4-epimerase: O5O44_09625.
3. From the substrate of step 1: UDP-N-acetyl-alpha-D-glucosamine <=> UDP-N-acetyl-D-galactosamine (R00418, EC 5.1.3.7). Catalysed by UDP-N-acetylglucosamine/UDP-N-acetyl-alpha-D-glucosaminouronate 4-epimerase: O5O44_09625.
4. UDP-N-acetyl-D-galactosamine <=> UDP-N-acetyl-D-galactosaminuronic acid. UDP-N-acetyl-D-galactosamine + 2 NAD+ + H2O <=> UDP-N-acetyl-D-galactosaminuronic acid + 2 NADH + 2 H+ (R06894, EC 1.1.1.-). Catalysed by UDP-N-acetyl-D-glucosamine/UDP-N-acetyl-D-galactosamine dehydrogenase: O5O44_09635.

Reaction sequence 31:
1. Lycopene <=> gamma-Carotene (R05341, EC 5.5.1.19). Catalysed by lycopene beta-cyclase: O5O44_06645.
2. gamma-Carotene <=> beta-Carotene (R03824, EC 5.5.1.19). Catalysed by lycopene beta-cyclase: O5O44_06645.
3. beta-Carotene => beta-Cryptoxanthin. beta-Carotene + 2 Reduced ferredoxin + H+ + Oxygen <=> beta-Cryptoxanthin + 2 Oxidized ferredoxin + H2O (R07558, EC 1.14.15.24). Catalysed by beta-carotene 3-hydroxylase: O5O44_06650.
4. beta-Cryptoxanthin => Zeaxanthin. beta-Cryptoxanthin + 2 Reduced ferredoxin + H+ + Oxygen <=> Zeaxanthin + 2 Oxidized ferredoxin + H2O (R07559, EC 1.14.15.24). Catalysed by beta-carotene 3-hydroxylase: O5O44_06650.

Reaction sequence 32:
1. Dimethylallyl diphosphate + Isopentenyl diphosphate <=> Geranyl diphosphate. Dimethylallyl diphosphate + Isopentenyl diphosphate <=> Diphosphate + Geranyl diphosphate (R01658, EC 2.5.1.1). Catalysed by geranylgeranyl diphosphate synthase, type II: O5O44_00335.
2. Geranyl diphosphate + Isopentenyl diphosphate <=> trans,trans-Farnesyl diphosphate. Geranyl diphosphate + Isopentenyl diphosphate <=> Diphosphate + trans,trans-Farnesyl diphosphate (R02003, EC 2.5.1.10). Catalysed by geranylgeranyl diphosphate synthase, type II: O5O44_00335.
3. trans,trans-Farnesyl diphosphate + Isopentenyl diphosphate <=> Geranylgeranyl diphosphate. trans,trans-Farnesyl diphosphate + Isopentenyl diphosphate <=> Diphosphate + Geranylgeranyl diphosphate (R02061, EC 2.5.1.29). Catalysed by geranylgeranyl diphosphate synthase, type II: O5O44_00335.

Reaction sequence 33:
1. L-Glutamate <=> L-Glutamyl 5-phosphate. ATP + L-Glutamate <=> ADP + L-Glutamyl 5-phosphate (R00239, EC 2.7.2.11). Catalysed by glutamate 5-kinase: proB (O5O44_15790).
2. L-Glutamyl 5-phosphate <=> L-Glutamate 5-semialdehyde. L-Glutamate 5-semialdehyde + Orthophosphate + NADP+ <=> L-Glutamyl 5-phosphate + NADPH + H+ (R03313, EC 1.2.1.41). Catalysed by glutamate-5-semialdehyde dehydrogenase: O5O44_15795.
3. L-Glutamate 5-semialdehyde <=> (S)-1-Pyrroline-5-carboxylate. L-Glutamate 5-semialdehyde <=> (S)-1-Pyrroline-5-carboxylate + H2O (R03314). Non-enzymatic.
4. (S)-1-Pyrroline-5-carboxylate <=> L-Proline. Reaction R01251 (proC), as in step 3 of reaction sequence 29.

Reaction sequence 34:
1. Phosphatidate <=> CDP-diacylglycerol. CTP + Phosphatidate <=> Diphosphate + CDP-diacylglycerol (R01799, EC 2.7.7.41). Catalysed by phosphatidate cytidylyltransferase: O5O44_13045.
2. CDP-diacylglycerol <=> Phosphatidylserine. CDP-diacylglycerol + L-Serine <=> CMP + Phosphatidylserine (R01800, EC 2.7.8.8). Catalysed by CDP-diacylglycerol---serine O-phosphatidyltransferase: O5O44_12135.
3. Phosphatidylserine <=> Phosphatidylethanolamine. Phosphatidylserine <=> Phosphatidylethanolamine + CO2 (R02055, EC 4.1.1.65). Catalysed by phosphatidylserine decarboxylase: O5O44_13050.

Reaction sequence 35 (genes listed for only part of it):
1. D-Glucose 1-phosphate <=> UDP-glucose. Reaction R00289.
2. UDP-glucose <=> Amylose. Reaction R00292.
3. From the substrate of step 1: D-Glucose 1-phosphate <=> ADP-glucose. ATP + D-Glucose 1-phosphate <=> Diphosphate + ADP-glucose (R00948, EC 2.7.7.27). Catalysed by glucose-1-phosphate adenylyltransferase: O5O44_01250.
4. ADP-glucose <=> Amylose. ADP-glucose + Amylose <=> ADP + Amylose (R02421, EC 2.4.1.21). Catalysed by starch synthase: O5O44_02415.
5. Amylose <=> Starch (R02110, EC 2.4.1.18). Catalysed by 1,4-alpha-glucan branching enzyme: glgB (O5O44_01265).

Reaction sequence 36:
1. D-Fructose 6-phosphate <=> D-Mannose 6-phosphate. D-Mannose 6-phosphate <=> D-Fructose 6-phosphate (R00772, EC 5.3.1.8). Catalysed by mannose-6-phosphate isomerase: O5O44_02945, O5O44_08325, O5O44_10905.
2. D-Mannose 6-phosphate <=> D-Mannose 1-phosphate (R01818, EC 5.4.2.8). Catalysed by phosphomannomutase: glmM (O5O44_10245).
3. D-Mannose 1-phosphate <=> GDP-mannose. GTP + D-Mannose 1-phosphate <=> Diphosphate + GDP-mannose (R00885, EC 2.7.7.13). Catalysed by mannose-1-phosphate guanylyltransferase: O5O44_03890.

Reaction sequence 37:
1. GDP-mannose <=> GDP-4-dehydro-6-deoxy-D-mannose. GDP-mannose <=> GDP-4-dehydro-6-deoxy-D-mannose + H2O (R00888, EC 4.2.1.47). Catalysed by GDPmannose 4,6-dehydratase: gmd (O5O44_01695).
2. GDP-4-dehydro-6-deoxy-D-mannose <=> GDP-6-deoxy-D-talose. GDP-6-deoxy-D-talose + NAD+ <=> GDP-4-dehydro-6-deoxy-D-mannose + NADH + H+ (R03396, EC 1.1.1.135). Catalysed by GDP-6-deoxy-D-talose 4-dehydrogenase: O5O44_01700. Alternatively: GDP-6-deoxy-D-talose + NADP+ <=> GDP-4-dehydro-6-deoxy-D-mannose + NADPH + H+ (R03398, EC 1.1.1.135). Catalysed by GDP-6-deoxy-D-talose 4-dehydrogenase: O5O44_01700.

Reaction sequence 38:
1. Acetyl-CoA <=> Acetyl phosphate. Acetyl-CoA + Orthophosphate <=> CoA + Acetyl phosphate (R00230, EC 2.3.1.8). Catalysed by phosphate acetyltransferase: pta (O5O44_15630).
2. Acetyl phosphate <=> Acetate. ATP + Acetate <=> ADP + Acetyl phosphate (R00315, EC 2.7.2.1). Catalysed by acetate kinase: O5O44_15635.

Reaction sequence 39:
1. (S)-Malate <=> Pyruvate + CO2. (S)-Malate + NADP+ <=> Pyruvate + CO2 + NADPH + H+ (R00216, EC 1.1.1.40). Catalysed by malate dehydrogenase (oxaloacetate-decarboxylating)(NADP+): O5O44_00015.
2. Pyruvate <=> Phosphoenolpyruvate. ATP + Pyruvate + Orthophosphate <=> AMP + Phosphoenolpyruvate + Diphosphate (R00206, EC 2.7.9.1). Catalysed by pyruvate, orthophosphate dikinase: ppdK (O5O44_05600).

Reaction sequence 40:
1. UDP-glucose <=> UDP-glucuronate. UDP-glucose + H2O + 2 NAD+ <=> UDP-glucuronate + 2 NADH + 2 H+ (R00286, EC 1.1.1.22). Catalysed by UDPglucose 6-dehydrogenase: O5O44_09630.
2. UDP-glucuronate <=> UDP-D-galacturonate (R01385, EC 5.1.3.6). Catalysed by UDP-glucuronate 4-epimerase: O5O44_09620.

Reaction sequence 41 (genes listed for only part of it):
1. GTP <=> Formamidopyrimidine nucleoside triphosphate. GTP + H2O <=> Formamidopyrimidine nucleoside triphosphate (R00428, EC 3.5.4.16). Catalysed by GTP cyclohydrolase IA: folE (O5O44_06010), folE (O5O44_07900), folE (O5O44_11970).
2. Formamidopyrimidine nucleoside triphosphate <=> 2,5-Diaminopyrimidine nucleoside triphosphate. Formamidopyrimidine nucleoside triphosphate + H2O <=> 2,5-Diaminopyrimidine nucleoside triphosphate + Formate (R05046, EC 3.5.4.16). Catalysed by GTP cyclohydrolase IA: folE.
3. 2,5-Diaminopyrimidine nucleoside triphosphate <=> 2,5-Diamino-6-(5'-triphosphoryl-3',4'-trihydroxy-2'-oxopentyl)-amino-4-oxopyrimidine (R05048, EC 3.5.4.16). Catalysed by GTP cyclohydrolase IA: folE.
4. 2,5-Diamino-6-(5'-triphosphoryl-3',4'-trihydroxy-2'-oxopentyl)-amino-4-oxopyrimidine <=> 7,8-Dihydroneopterin 3'-triphosphate. 7,8-Dihydroneopterin 3'-triphosphate + H2O <=> 2,5-Diamino-6-(5'-triphosphoryl-3',4'-trihydroxy-2'-oxopentyl)-amino-4-oxopyrimidine (R04639, EC 3.5.4.16). Catalysed by GTP cyclohydrolase IA: folE.
5. 7,8-Dihydroneopterin 3'-triphosphate <=> Dihydroneopterin phosphate. Reaction R04638.
6. Dihydroneopterin phosphate <=> 7,8-Dihydroneopterin. Reaction R04621.
7. 7,8-Dihydroneopterin <=> 6-(Hydroxymethyl)-7,8-dihydropterin. 7,8-Dihydroneopterin <=> Glycolaldehyde + 6-(Hydroxymethyl)-7,8-dihydropterin (R03504, EC 4.1.2.25). Catalysed by 7,8-dihydroneopterin aldolase/epimerase/oxygenase: folB (O5O44_01485).
8. 6-(Hydroxymethyl)-7,8-dihydropterin <=> 6-Hydroxymethyl-7,8-dihydropterin diphosphate. Reaction R03503.
9. From the product of step 7: 6-(Hydroxymethyl)-7,8-dihydropterin <=> Dihydropteroate. 6-(Hydroxymethyl)-7,8-dihydropterin + 4-Aminobenzoate <=> Dihydropteroate + H2O (R03066, EC 2.5.1.15). Catalysed by dihydropteroate synthase: folP (O5O44_06125).
10. From the product of step 8: 6-Hydroxymethyl-7,8-dihydropterin diphosphate <=> Dihydropteroate. 6-Hydroxymethyl-7,8-dihydropterin diphosphate + 4-Aminobenzoate <=> Diphosphate + Dihydropteroate (R03067, EC 2.5.1.15). Catalysed by dihydropteroate synthase: folP.
11. Dihydropteroate <=> Dihydrofolate. ATP + Dihydropteroate + L-Glutamate <=> ADP + Orthophosphate + Dihydrofolate (R02237, EC 6.3.2.12, 6.3.2.17). Catalysed by dihydrofolate synthase / folylpolyglutamate synthase: O5O44_03810.
12. Dihydrofolate <=> Tetrahydrofolate. Tetrahydrofolate + NAD+ <=> Dihydrofolate + NADH + H+ (R00936, EC 1.5.1.3). Catalysed by dihydrofolate reductase: O5O44_15960. Alternatively: Tetrahydrofolate + NADP+ <=> Dihydrofolate + NADPH + H+ (R00939, EC 1.5.1.3). Catalysed by dihydrofolate reductase: O5O44_15960.

Reaction sequence 42 (genes listed for only part of it):
1. beta-D-Glucose 6-phosphate <=> D-Glucono-1,5-lactone 6-phosphate. Reaction R02736 or R10907.
2. D-Glucono-1,5-lactone 6-phosphate <=> 6-Phospho-D-gluconate. D-Glucono-1,5-lactone 6-phosphate + H2O <=> 6-Phospho-D-gluconate (R02035, EC 3.1.1.31). Catalysed by 6-phosphogluconolactonase: O5O44_03225, O5O44_05155.
3. 6-Phospho-D-gluconate <=> D-Ribulose 5-phosphate. 6-Phospho-D-gluconate + NADP+ <=> D-Ribulose 5-phosphate + CO2 + NADPH + H+ (R01528, EC 1.1.1.44). Catalysed by 6-phosphogluconate dehydrogenase: gndA (O5O44_04690). Alternatively: 6-Phospho-D-gluconate + NAD+ <=> D-Ribulose 5-phosphate + CO2 + NADH + H+ (R10221, EC 1.1.1.343). Catalysed by 6-phosphogluconate dehydrogenase: gndA.
4. D-Ribulose 5-phosphate <=> D-Xylulose 5-phosphate. Reaction R01529 (rpe), as in step 4 of reaction sequence 17.
5. From the product of step 3: D-Ribulose 5-phosphate <=> D-Ribose 5-phosphate. Reaction R01056 (rpiB), as in step 5 of reaction sequence 17.
6. D-Ribose 5-phosphate + D-Xylulose 5-phosphate <=> Sedoheptulose 7-phosphate + D-Glyceraldehyde 3-phosphate. Reaction R01641 (O5O44_03485), as in step 3 of reaction sequence 17.
7. Sedoheptulose 7-phosphate + D-Glyceraldehyde 3-phosphate <=> D-Erythrose 4-phosphate + D-Fructose 6-phosphate. Reaction R08575 (fsa), as in step 2 of reaction sequence 17.

Name of this pathway: Metabolic pathways - Algibacter luteus
KEGG pathway alut01100
